Biosynthesis of ansamycins in Mycobacterium canettii CIPT 140070010
Subsystem of Path2Models BMID000000142841, a genome-scale metabolic model of Mycobacterium canettii CIPT 140070010. It holds 1 reaction and 1 gene.
The model assigns no subsystems; reactions are grouped by the KEGG pathway of their KEGG reaction, so a group may be only a fragment of its pathway. Arrows are two-way because the pipeline did not curate directions.

1. sedoheptulose-7-phosphate:D-glyceraldehyde-3-phosphate glycolaldehydetransferase, EC 2.2.1.-, 2.2.1.1
   sedoheptulose 7-phosphate(2-) + 1-deoxy-1-imino-D-erythrose 4-phosphate <=> 3-amino-3-deoxy-D-fructose 6-phosphate + D-ribose 5-phosphate  (intracellular)
   Genes: BN42_21365